AGORA2 Campylobacter jejuni subsp jejuni LMG 23264: Unassigned
Organism: Campylobacter jejuni subsp jejuni LMG 23264
5 reactions and 3 genes.

1. Propanoate:CoA ligase (AMP-forming) irreversible
   ATP + H+ + Propionate → Propinol adenylate + Diphosphate  (cytosol)
   Genes: WP_002875314.1 or CJE110_RS03175

2. Propinol Adenylate:Coa Ligase (AMP-Forming) Ec:6.2.1.17 Ec:6.2.1.1
   Propinol adenylate + CoA ⇌ AMP + H+ + Propanoyl-CoA  (cytosol)
   Genes: WP_002875314.1 or CJE110_RS03175
   MetaNetX MNXR5630

3. ATP:(R)-Glycerate 3-Phosphotransferase Ec:2.7.1.31
   ATP + D-glycerate → 3-Phospho-D-glycerate + ADP + H+  (cytosol)
   MetaNetX MNXR2756

4. Isocitrate:NADP+ Oxidoreductase (Decarboxylating) Ec:1.1.1.42
   Isocitrate + NADP+ ⇌ oxalatosuccinate(3-) + H+ + NADPH  (cytosol)
   Genes: CJE110_RS08845
   KEGG R01899; MetaNetX MNXR105340

5. Oxalosuccinate:NADP+ Oxidoreductase (Decarboxylating) Ec:1.1.1.42
   oxalatosuccinate(3-) + H+ → 2-Oxoglutarate + CO2  (cytosol)
   Genes: CJE110_RS08845
   KEGG R00268; MetaNetX MNXR105305

Genes: CJE110_RS08845, WP_002875314.1, CJE110_RS03175